One subsystem of SRR22360834_bin.7 (ParkinsonLab/Chicken_microbiome), a genome-scale metabolic model of an organism or community that the file does not name: 4 reactions and 2 genes.

1. Ethanol:NADP+ oxidoreductase, EC 1.1.1.2
   NADP + Ethanol <-> H+ + Acetaldehyde + NADPH  (cytosol)
   Genes: k141_3816_4961_2403 or k141_676_2412_3560

2. Glycerol:NADP+ oxidoreductase, EC 1.1.1.2
   NADP + Glycerol <-> H+ + NADPH + D-Glyceraldehyde  (cytosol)
   Genes: k141_3816_4961_2403 or k141_676_2412_3560

3. indole-3-ethanol:NADP+ oxidoreductase, EC 1.1.1.2
   NADP + Tryptophol <-> H+ + NADPH + Indoleacetaldehyde  (cytosol)
   Genes: k141_3816_4961_2403 or k141_676_2412_3560

4. 6-Hydroxyhexanoate:NADP+ oxidoreductase, EC 1.1.1.2
   NADP + 6-Hydroxyhexanoate <-> H+ + NADPH + 6-Oxohexanoate  (cytosol)
   Genes: k141_3816_4961_2403 or k141_676_2412_3560

Genes: k141_3816_4961_2403, k141_676_2412_3560

Subsystem: ethylene glycol biosynthesis (engineered)